# Cardiolipin Biosynthesis CL(18:2(9Z,12Z)/18:0/22:6(4Z,7Z,10Z,13Z,16Z,19Z)/18:0) (SMP0029332, PW030209)

Organism: Homo sapiens
Category: Metabolic

## Summary
Cardiolipin (CL) is an important component of the inner mitochondrial membrane where it constitutes about 20% of the total lipid composition. It is essential for the optimal function of numerous enzymes that are involved in mitochondrial energy metabolism. (Wikipedia) Cardiolipin biosynthesis occurs mainly in the mitochondria, but there also exists an alternative synthesis route for CDP-diacylglycerol that takes place in the endoplasmic reticulum. This second route may supplement this pathway. All membrane-localized enzymes are coloured dark green in the image. First, dihydroxyacetone phosphate (or glycerone phosphate) from glycolysis is used by the cytosolic enzyme glycerol-3-phosphate dehydrogenase [NAD(+)] to synthesize sn-glycerol 3-phosphate. Second, the mitochondrial outer membrane enzyme glycerol-3-phosphate acyltransferase esterifies an acyl-group to the sn-1 position of sn-glycerol 3-phosphate to form 1-acyl-sn-glycerol 3-phosphate (lysophosphatidic acid or LPA). Third, the enzyme 1-acyl-sn-glycerol-3-phosphate acyltransferase converts LPA into phosphatidic acid (PA or 1,2-diacyl-sn-glycerol 3-phosphate) by esterifying an acyl-group to the sn-2 position of the glycerol backbone. PA is then transferred to the inner mitochondrial membrane to continue cardiolipin synthesis. Fourth, magnesium-dependent phosphatidate cytidylyltransferase catalyzes the conversion of PA into CDP-diacylglycerol. Fifth, CDP-diacylglycerol--glycerol-3-phosphate 3-phosphatidyltransferase synthesizes phosphatidylglycerophosphate (PGP). Sixth, phosphatidylglycerophosphatase and protein-tyrosine phosphatase dephosphorylates PGP to form phosphatidylglycerol (PG). Last, cardiolipin synthase catalyzes the synthesis of cardiolipin by transferring a phosphatidyl group from a second CDP-diacylglycerol to PG. It requires a divalent metal cation cofactor.

## Proteins
Phosphatidate cytidylyltransferase 2 (CDS2, O95674); Cardiolipin synthase (CRLS1, Q9UJA2); CDP-diacylglycerol--glycerol-3-phosphate 3-phosphatidyltransferase, mitochondrial (PGS1, Q32NB8); Glycerol-3-phosphate acyltransferase 1, mitochondrial (GPAM, Q9HCL2); Glycerol-3-phosphate dehydrogenase [NAD(+)], cytoplasmic (GPD1, P21695); Phosphatidylglycerophosphatase and protein-tyrosine phosphatase 1 (PTPMT1, Q8WUK0); 1-acyl-sn-glycerol-3-phosphate acyltransferase epsilon (AGPAT5, Q9NUQ2)

## Metabolites
CDP-DG(18:2(9Z,12Z)/18:0); CDP-DG(22:6(4Z,7Z,10Z,13Z,16Z,19Z)/18:0); CL(18:2(9Z,12Z)/18:0/22:6(4Z,7Z,10Z,13Z,16Z,19Z)/18:0); Coenzyme A; Cytidine monophosphate; Cytidine triphosphate; Dihydroxyacetone phosphate; Glycerol 3-phosphate; Hydrogen Ion; LPA(18:2(9Z,12Z)/0:0); Linoleoyl-CoA; NAD; NADH; PA(18:2(9Z,12Z)/18:0); PG(18:2(9Z,12Z)/18:0); PGP(18:2(9Z,12Z)/18:0); Phosphate; Pyrophosphate; Stearoyl-CoA; Water

## Steps
1. NADH + Dihydroxyacetone phosphate + Hydrogen Ion => NAD + Glycerol 3-phosphate; enzyme: Glycerol-3-phosphate dehydrogenase [NAD(+)], cytoplasmic (GPD1)
2. Linoleoyl-CoA + Glycerol 3-phosphate => Coenzyme A + LPA(18:2(9Z,12Z)/0:0); enzyme: Glycerol-3-phosphate acyltransferase 1, mitochondrial (GPAM)
3. Stearoyl-CoA + LPA(18:2(9Z,12Z)/0:0) => Coenzyme A + PA(18:2(9Z,12Z)/18:0); enzyme: 1-acyl-sn-glycerol-3-phosphate acyltransferase epsilon (AGPAT5)
4. Cytidine triphosphate + PA(18:2(9Z,12Z)/18:0) => CDP-DG(18:2(9Z,12Z)/18:0) + Pyrophosphate; enzyme: Phosphatidate cytidylyltransferase 2 (CDS2); EC 2.7.7.41
5. CDP-DG(18:2(9Z,12Z)/18:0) + Glycerol 3-phosphate => Cytidine monophosphate + PGP(18:2(9Z,12Z)/18:0); enzyme: CDP-diacylglycerol--glycerol-3-phosphate 3-phosphatidyltransferase, mitochondrial (PGS1); EC 2.7.8.5
6. Water + PGP(18:2(9Z,12Z)/18:0) => PG(18:2(9Z,12Z)/18:0) + Phosphate; enzyme: Phosphatidylglycerophosphatase and protein-tyrosine phosphatase 1 (PTPMT1)
7. PG(18:2(9Z,12Z)/18:0) + CDP-DG(22:6(4Z,7Z,10Z,13Z,16Z,19Z)/18:0) => Cytidine monophosphate + CL(18:2(9Z,12Z)/18:0/22:6(4Z,7Z,10Z,13Z,16Z,19Z)/18:0); enzyme: Cardiolipin synthase (CRLS1)

## Linked pathways
Glycolysis via Dihydroxyacetone phosphate

## References
PMID 16678169, PMID 21173190, PMID 22409430, PMID 18238778, PMID 16460752, PMID 24549054, PMID 7772607, PMID 14702039, PMID 17974005